One subsystem of EMBL GEMs Bacteroides salyersiae WAL 10018 DSM 18765 JCM 12988, a genome-scale metabolic model of Bacteroides salyersiae WAL 10018 DSM 18765 JCM 12988: 3 reactions and 3 genes.
The model file names no subsystems; reactions are grouped by the subsystem or pathway that their identifiers have in BiGG, VMH, KEGG or MetaCyc, so a group may be only a fragment of its pathway.

reaction | equation | compartment | EC | gene rule | PMID
Glycine C acetyltransferase  irreversible | L-2-Amino-3-oxobutanoate + CoA => Acetyl-CoA + Glycine | cytosol | 2.3.1.37 | kbl [WP_005930919_1] | -
L-allo-Threonine Aldolase | L-Allo-threonine => Acetaldehyde + Glycine | cytosol | 4.1.2.5 | RB604_RS20045 [WP_005929494_1] or WP_005932069.1 | -
Threonine aldolase | L-Threonine => Acetaldehyde + Glycine | cytosol | 4.1.2.5 | RB604_RS20045 [WP_005929494_1] or WP_005932069.1 | -

Genes: kbl, RB604_RS20045, WP_005932069.1

Subsystem: Glycine, serine, alanine, and threonine metabolism